Glycolysis / Gluconeogenesis - Burkholderia thailandensis MSMB121
KEGG pathway btd00010
Organism: Burkholderia thailandensis MSMB121 (Prokaryotes > Bacteria > Betaproteobacteria > Burkholderia)
Genes are placed on KEGG's reference pathway by orthology. The organism may not use every step.
Class: Metabolism > Carbohydrate metabolism

Glycolysis is the process of converting glucose into pyruvate and generating small amounts of ATP (energy) and NADH (reducing power). It is a central pathway that produces important precursor metabolites: six-carbon compounds of glucose-6P and fructose-6P and three-carbon compounds of glycerone-P, glyceraldehyde-3P, glycerate-3P, phosphoenolpyruvate, and pyruvate. Acetyl-CoA, another important precursor metabolite, is produced by oxidative decarboxylation of pyruvate. When the enzyme genes of this pathway are examined in completely sequenced genomes, the reaction steps of three-carbon compounds from glycerone-P to pyruvate form a conserved core module, which is found in almost all organisms and which sometimes contains operon structures in bacterial genomes. Gluconeogenesis is a synthesis pathway of glucose from noncarbohydrate precursors. It is essentially a reversal of glycolysis with minor variations of alternative paths.

Glycolysis (Embden-Meyerhof pathway), glucose => pyruvate (module M00001, complete in this genome):
1. alpha-D-Glucose => alpha-D-Glucose 6-phosphate. ATP + alpha-D-Glucose <=> ADP + alpha-D-Glucose 6-phosphate (R01786, EC 2.7.1.2). Catalysed by glucokinase: glk (BTI_1008).
2. alpha-D-Glucose 6-phosphate <=> D-Fructose 6-phosphate (R13199, EC 5.3.1.9). Catalysed by glucose-6-phosphate isomerase: BTI_1623.
3. D-Fructose 6-phosphate => D-Fructose 1,6-bisphosphate. ATP + D-Fructose 6-phosphate <=> ADP + D-Fructose 1,6-bisphosphate (R00756, EC 2.7.1.11). Catalysed by 6-phosphofructokinase 2: BTI_5036.
4. D-Fructose 1,6-bisphosphate <=> Glycerone phosphate + D-Glyceraldehyde 3-phosphate (R01068, EC 4.1.2.13). Catalysed by fructose-bisphosphate aldolase, class II: fba (BTI_3022).
5. Glycerone phosphate <=> D-Glyceraldehyde 3-phosphate. D-Glyceraldehyde 3-phosphate <=> Glycerone phosphate (R01015, EC 5.3.1.1). Catalysed by triosephosphate isomerase (TIM): tpiA (BTI_2639).
6. D-Glyceraldehyde 3-phosphate <=> 3-Phospho-D-glyceroyl phosphate. D-Glyceraldehyde 3-phosphate + Orthophosphate + NAD+ <=> 3-Phospho-D-glyceroyl phosphate + NADH + H+ (R01061, EC 1.2.1.12). Catalysed by glyceraldehyde 3-phosphate dehydrogenase (phosphorylating): gap (BTI_656).
7. 3-Phospho-D-glyceroyl phosphate <=> 3-Phospho-D-glycerate. ATP + 3-Phospho-D-glycerate <=> ADP + 3-Phospho-D-glyceroyl phosphate (R01512, EC 2.7.2.3). Catalysed by phosphoglycerate kinase: BTI_3024.
8. 3-Phospho-D-glycerate <=> 2-Phospho-D-glycerate. 2-Phospho-D-glycerate <=> 3-Phospho-D-glycerate (R01518, EC 5.4.2.11). Catalysed by 2,3-bisphosphoglycerate-dependent phosphoglycerate mutase: gpmA (BTI_3290); 2,3-bisphosphoglycerate-dependent phosphoglycerate mutase: BTI_702.
9. 2-Phospho-D-glycerate <=> Phosphoenolpyruvate. 2-Phospho-D-glycerate <=> Phosphoenolpyruvate + H2O (R00658, EC 4.2.1.11). Catalysed by enolase 1/2/3: eno (BTI_1367).
10. Phosphoenolpyruvate => Pyruvate. ATP + Pyruvate <=> ADP + Phosphoenolpyruvate (R00200, EC 2.7.1.40). Catalysed by pyruvate kinase: pyk (BTI_3023), pyk (BTI_4661).

Gluconeogenesis, oxaloacetate => fructose-6P (module M00003, complete in this genome):
1. Oxaloacetate => Phosphoenolpyruvate. GTP + Oxaloacetate <=> GDP + Phosphoenolpyruvate + CO2 (R00431, EC 4.1.1.32). Catalysed by phosphoenolpyruvate carboxykinase (GTP): BTI_2507. Alternatively: ITP + Oxaloacetate <=> IDP + Phosphoenolpyruvate + CO2 (R00726, EC 4.1.1.32). Catalysed by phosphoenolpyruvate carboxykinase (GTP): BTI_2507.
2. Phosphoenolpyruvate <=> 2-Phospho-D-glycerate. Reaction R00658 (eno), as in step 9 of module M00001.
3. 2-Phospho-D-glycerate <=> 3-Phospho-D-glycerate. Reaction R01518 (gpmA, BTI_702), as in step 8 of module M00001.
4. 3-Phospho-D-glycerate <=> 3-Phospho-D-glyceroyl phosphate. Reaction R01512 (BTI_3024), as in step 7 of module M00001.
5. 3-Phospho-D-glyceroyl phosphate <=> D-Glyceraldehyde 3-phosphate. Reaction R01061 (gap), as in step 6 of module M00001.
6. D-Glyceraldehyde 3-phosphate <=> Glycerone phosphate. Reaction R01015 (tpiA), as in step 5 of module M00001.
7. Glycerone phosphate + D-Glyceraldehyde 3-phosphate <=> D-Fructose 1,6-bisphosphate. Reaction R01068 (fba), as in step 4 of module M00001.
8. D-Fructose 1,6-bisphosphate => D-Fructose 6-phosphate. D-Fructose 1,6-bisphosphate + H2O <=> D-Fructose 6-phosphate + Orthophosphate (R00762, EC 3.1.3.11). Catalysed by fructose-1,6-bisphosphatase I: BTI_1062.

Pyruvate oxidation, pyruvate => acetyl-CoA (module M00307, complete in this genome):
1. Pyruvate + Thiamin diphosphate => 2-(alpha-Hydroxyethyl)thiamine diphosphate. Pyruvate + Thiamin diphosphate <=> 2-(alpha-Hydroxyethyl)thiamine diphosphate + CO2 (R00014, EC 1.2.4.1). Catalysed by pyruvate dehydrogenase E1 component: aceE (BTI_1334), aceE (BTI_4222).
2. 2-(alpha-Hydroxyethyl)thiamine diphosphate + Enzyme N6-(lipoyl)lysine <=> [Dihydrolipoyllysine-residue acetyltransferase] S-acetyldihydrolipoyllysine + Thiamin diphosphate (R03270, EC 1.2.4.1). Catalysed by pyruvate dehydrogenase E1 component: aceE.
3. [Dihydrolipoyllysine-residue acetyltransferase] S-acetyldihydrolipoyllysine <=> Acetyl-CoA + Enzyme N6-(dihydrolipoyl)lysine. Acetyl-CoA + Enzyme N6-(dihydrolipoyl)lysine <=> CoA + [Dihydrolipoyllysine-residue acetyltransferase] S-acetyldihydrolipoyllysine (R02569, EC 2.3.1.12). Catalysed by pyruvate dehydrogenase E2 component (dihydrolipoyllysine-residue acetyltransferase): BTI_1336, acoC (BTI_1704).
* Alternative to steps 1-3: Pyruvate => Acetyl-CoA. Pyruvate + CoA + NAD+ <=> Acetyl-CoA + CO2 + NADH + H+ (R00209, EC 1.2.1.104). Catalysed by pyruvate dehydrogenase E1 component: aceE; dihydrolipoyl dehydrogenase: lpdA (BTI_1337), lpdA (BTI_2305), lpdA (BTI_4845); pyruvate dehydrogenase E2 component (dihydrolipoyllysine-residue acetyltransferase): BTI_1336, acoC.
4. Enzyme N6-(dihydrolipoyl)lysine <=> Enzyme N6-(lipoyl)lysine. Enzyme N6-(dihydrolipoyl)lysine + NAD+ <=> Enzyme N6-(lipoyl)lysine + NADH + H+ (R07618, EC 1.8.1.4). Catalysed by dihydrolipoyl dehydrogenase: lpdA.

Further reactions:
* alpha-D-Glucose <=> beta-D-Glucose (R01602, EC 5.1.3.3). Catalysed by aldose 1-epimerase: BTI_1866, BTI_644.
* beta-D-Glucose => beta-D-Glucose 6-phosphate. ATP + beta-D-Glucose <=> ADP + beta-D-Glucose 6-phosphate (R01600, EC 2.7.1.2). Catalysed by glucokinase: glk.
* alpha-D-Glucose 6-phosphate <=> beta-D-Glucose 6-phosphate (R02739, EC 5.3.1.9). Catalysed by glucose-6-phosphate isomerase: BTI_1623.
* alpha-D-Glucose 6-phosphate <=> beta-D-Fructose 6-phosphate (R02740, EC 5.3.1.9). Catalysed by glucose-6-phosphate isomerase: BTI_1623.
* Pyruvate <=> Phosphoenolpyruvate. ATP + Pyruvate + H2O <=> AMP + Phosphoenolpyruvate + Orthophosphate (R00199, EC 2.7.9.2). Catalysed by pyruvate, water dikinase: ppsA (BTI_1489).
* Acetate => Acetyl-CoA. ATP + Acetate + CoA <=> AMP + Diphosphate + Acetyl-CoA (R00235, EC 6.2.1.1). Catalysed by acetyl-CoA synthetase: BTI_2454, acs (BTI_4347), BTI_5431.
* Acetaldehyde <=> Acetate. Acetaldehyde + NAD+ + H2O <=> Acetate + NADH + H+ (R00710, EC 1.2.1.3). Catalysed by aldehyde dehydrogenase (NAD+): BTI_1765, BTI_2813.
* Acetaldehyde <=> Acetate. Acetaldehyde + NADP+ + H2O <=> Acetate + NADPH + H+ (R00711, EC 1.2.1.-). Catalysed by aldehyde dehydrogenase: acoD (BTI_195).
* Ethanol <=> Acetaldehyde. Ethanol + NADP+ <=> Acetaldehyde + NADPH + H+ (R00746, EC 1.1.1.2). Catalysed by alcohol dehydrogenase (NADP+): BTI_3567.
* Ethanol <=> Acetaldehyde. Ethanol + NAD+ <=> Acetaldehyde + NADH + H+ (R00754, EC 1.1.1.1). Catalysed by S-(hydroxymethyl)glutathione dehydrogenase / alcohol dehydrogenase: BTI_3001; alcohol dehydrogenase, propanol-preferring: BTI_5049, BTI_5072.
* D-Glucose 1-phosphate => alpha-D-Glucose. D-Glucose 1-phosphate + H2O <=> alpha-D-Glucose + Orthophosphate (R00947, EC 3.1.3.10). Catalysed by glucose-1-phosphatase: BTI_3905.
* D-Glucose 1-phosphate <=> alpha-D-Glucose 6-phosphate (R00959, EC 5.4.2.2). Catalysed by phosphomannomutase / phosphoglucomutase: BTI_940.

Compounds on the reference map, across all species:
Pyruvate; Acetyl-CoA; D-Glucose; Acetate; Oxaloacetate; Thiamin diphosphate; Phosphoenolpyruvate; Acetaldehyde; D-Fructose 6-phosphate; D-Glucose 1-phosphate; Glycerone phosphate; D-Glyceraldehyde 3-phosphate; (S)-Lactate; 3-Phospho-D-glycerate; beta-D-Glucose; 3-Phospho-D-glyceroyl phosphate; alpha-D-Glucose; D-Fructose 1,6-bisphosphate; Ethanol; 2-Phospho-D-glycerate; alpha-D-Glucose 6-phosphate; 2,3-Bisphospho-D-glycerate; beta-D-Glucose 6-phosphate; Salicin; 2-(alpha-Hydroxyethyl)thiamine diphosphate; Arbutin; Arbutin 6-phosphate; Salicin 6-phosphate; Enzyme N6-(lipoyl)lysine; Enzyme N6-(dihydrolipoyl)lysine; [Dihydrolipoyllysine-residue acetyltransferase] S-acetyldihydrolipoyllysine

Modules complete in this genome:
* Glycolysis, core module involving three-carbon compounds (M00002)
* Gluconeogenesis, oxaloacetate => fructose-6P (M00003)
* Glycolysis (Embden-Meyerhof pathway), glucose => pyruvate (M00001)
* Pyruvate oxidation, pyruvate => acetyl-CoA (M00307)

Related pathways:
* Citrate cycle (TCA cycle); Pentose phosphate pathway; Starch and sucrose metabolism; Pyruvate metabolism; Propanoate metabolism; Carbon fixation in photosynthetic organisms
